One subsystem of Merdicola_sp001915925_corn_gapFilled_adapted (ParkinsonLab/Chicken_microbiome), a genome-scale metabolic model of an organism or community that the file does not name: 3 reactions and 1 gene.

- UDP-glucose ⇌ UDP-galactose in the cytosol. UDPglucose 4-epimerase (EC 5.1.3.2), encoded by k141_386_5594_4608.
- UDP-N-acetylglucosamine ⇌ UDP-N-acetyl-D-galactosamine in the cytosol. UDP-N-acetyl-D-glucosamine 4-epimerase (EC 5.1.3.2), encoded by k141_386_5594_4608.
- dTDPglucose ⇌ dTDP-galactose in the cytosol. dTDPglucose 4-epimerase (EC 5.1.3.2), encoded by k141_386_5594_4608.

Subsystem: UDP-alpha-D-galactose biosynthesis